Geraniol degradation in Campylobacter coli 1098
Subsystem of AGORA2 Campylobacter coli 1098, a genome-scale metabolic model of Campylobacter coli 1098, version 2.01. It holds 3 reactions and 4 genes.

1. geranoyl-CoA:carbon-dioxide ligase (ADP-forming) (GNLCOSL)
   ATP + cis-Geranyl-CoA + Bicarbonate ⇌ ADP + proton + Isohexenyl-glutaconyl-CoA + hydrogenphosphate  (cytosol)
   Genes: CCO23_RS01840

2. geranial:NAD+ oxidoreductase (GRNLOR)
   Water + Nicotinamide adenine dinucleotide + trans-Citral ⇌ Geranic acid + 2 proton + Nicotinamide adenine dinucleotide - reduced  (cytosol)
   Genes: CCO23_RS01445 or FOC43_RS02545 [WP_002779054.1]

3. 3-hydroxy-5-methylhex-4-enoyl-CoA:NAD+ oxidoreductase (HMHOR)
   3-Hydroxy-5-methylhex-4-enoyl-CoA + Nicotinamide adenine dinucleotide ⇌ 5-Methyl-3-oxo-4-hexenoyl-CoA + proton + Nicotinamide adenine dinucleotide - reduced  (cytosol)
   Genes: WP_002792712.1